Pathway: Fatty acid metabolism - Canis lupus familiaris (dog) (part 2 of 2)
KEGG pathway cfa01212
Organism: Canis lupus familiaris (dog) (Eukaryotes > Animals > Mammals > Carnivora)
The steps and any description are KEGG's general ones. This genome's genes are matched to them by orthology.

beta-Oxidation (module M00087, complete in this genome)
25) Butanoyl-CoA <=> Crotonoyl-CoA. Butanoyl-CoA + FAD <=> FADH2 + Crotonoyl-CoA (R01175, EC 1.3.3.6, 1.3.8.1, 1.3.8.7). Catalysed by acyl-CoA oxidase: ACOX1, ACOX3; butyryl-CoA dehydrogenase: ACADS; acyl-CoA dehydrogenase: ACADM; short-chain 2-methylacyl-CoA dehydrogenase: ACADSB.
26) Crotonoyl-CoA <=> (S)-3-Hydroxybutanoyl-CoA. (S)-3-Hydroxybutanoyl-CoA <=> Crotonoyl-CoA + H2O (R03026, EC 4.2.1.17). Catalysed by enoyl-CoA hydratase: ECHS1; enoyl-CoA hydratase / 3-hydroxyacyl-CoA dehydrogenase / 3,2-trans-enoyl-CoA isomerase: EHHADH; enoyl-CoA hydratase / long-chain 3-hydroxyacyl-CoA dehydrogenase: HADHA.
27) (S)-3-Hydroxybutanoyl-CoA <=> Acetoacetyl-CoA. (S)-3-Hydroxybutanoyl-CoA + NAD+ <=> Acetoacetyl-CoA + NADH + H+ (R01975, EC 1.1.1.35). Catalysed by 3-hydroxyacyl-CoA dehydrogenase: HADH; enoyl-CoA hydratase / 3-hydroxyacyl-CoA dehydrogenase / 3,2-trans-enoyl-CoA isomerase: EHHADH.
28) Acetoacetyl-CoA <=> Acetyl-CoA. 2 Acetyl-CoA <=> CoA + Acetoacetyl-CoA (R00238, EC 2.3.1.16, 2.3.1.9). Catalysed by acetyl-CoA C-acetyltransferase: ACAT2, ACAT1; acetyl-CoA acyltransferase 2: ACAA2; acetyl-CoA acyltransferase: 481043, HADHB; acetyl-CoA acyltransferase 1: ACAA1.

Fatty acid elongation in mitochondria (module M00085, complete in this genome)
1) Acyl-CoA + Acetyl-CoA => 3-Oxoacyl-CoA. Acyl-CoA + Acetyl-CoA <=> CoA + 3-Oxoacyl-CoA (R00391, EC 2.3.1.16). Catalysed by acetyl-CoA acyltransferase 2: ACAA2; acetyl-CoA acyltransferase: 481043, HADHB.
2) 3-Oxoacyl-CoA => (3S)-3-Hydroxyacyl-CoA. (3S)-3-Hydroxyacyl-CoA + NAD+ <=> 3-Oxoacyl-CoA + NADH + H+ (R01778, EC 1.1.1.211, 1.1.1.35). Catalysed by 3-hydroxyacyl-CoA dehydrogenase: HADH; enoyl-CoA hydratase / long-chain 3-hydroxyacyl-CoA dehydrogenase: HADHA.
3) (3S)-3-Hydroxyacyl-CoA => trans-2,3-Dehydroacyl-CoA. (3S)-3-Hydroxyacyl-CoA <=> trans-2,3-Dehydroacyl-CoA + H2O (R02685, EC 4.2.1.17). Catalysed by enoyl-CoA hydratase: ECHS1; enoyl-CoA hydratase / long-chain 3-hydroxyacyl-CoA dehydrogenase: HADHA.
4) trans-2,3-Dehydroacyl-CoA => Acyl-CoA. Acyl-CoA + NADP+ <=> trans-2,3-Dehydroacyl-CoA + NADPH + H+ (R07162, EC 1.3.1.38). Catalysed by mitochondrial enoyl-[acyl-carrier protein] reductase / trans-2-enoyl-CoA reductase: MECR.
5) From the substrate of step 1: Butanoyl-CoA + Acetyl-CoA <=> 3-Oxohexanoyl-CoA. Reaction R01177 (ACAT2, ACAT1, ACAA2, 481043, HADHB, ACAA1), as in step 24 of module M00087.
6) 3-Oxohexanoyl-CoA <=> (S)-Hydroxyhexanoyl-CoA. Reaction R04748 (HADH, EHHADH, HADHA), as in step 23 of module M00087.
7) (S)-Hydroxyhexanoyl-CoA <=> trans-Hex-2-enoyl-CoA. Reaction R04749 (ECHS1, EHHADH, HADHA), as in step 22 of module M00087.
8) trans-Hex-2-enoyl-CoA => Hexanoyl-CoA. trans-Hex-2-enoyl-CoA + NADPH + H+ <=> Hexanoyl-CoA + NADP+ (R06985, EC 1.3.1.38). Catalysed by mitochondrial enoyl-[acyl-carrier protein] reductase / trans-2-enoyl-CoA reductase: MECR.
9) Hexanoyl-CoA + Acetyl-CoA <=> 3-Oxooctanoyl-CoA. Reaction R04747 (ACAA2, 481043, HADHB, ACAA1), as in step 20 of module M00087.
10) 3-Oxooctanoyl-CoA <=> (S)-3-Hydroxyoctanoyl-CoA. Reaction R04745 (HADH, EHHADH, HADHA), as in step 19 of module M00087.
11) (S)-3-Hydroxyoctanoyl-CoA <=> trans-Oct-2-enoyl-CoA. Reaction R04746 (ECHS1, EHHADH, HADHA), as in step 18 of module M00087.
12) trans-Oct-2-enoyl-CoA => Octanoyl-CoA. Octanoyl-CoA + NADP+ <=> trans-Oct-2-enoyl-CoA + NADPH + H+ (R03776, EC 1.3.1.38). Catalysed by mitochondrial enoyl-[acyl-carrier protein] reductase / trans-2-enoyl-CoA reductase: MECR.
13) Octanoyl-CoA + Acetyl-CoA <=> 3-Oxodecanoyl-CoA. Reaction R03778 (ACAA2, 481043, HADHB, ACAA1), as in step 16 of module M00087.
14) 3-Oxodecanoyl-CoA <=> (S)-Hydroxydecanoyl-CoA. Reaction R04743 (HADH, EHHADH, HADHA), as in step 15 of module M00087.
15) (S)-Hydroxydecanoyl-CoA <=> trans-Dec-2-enoyl-CoA. Reaction R04744 (ECHS1, EHHADH, HADHA), as in step 14 of module M00087.
16) trans-Dec-2-enoyl-CoA => Decanoyl-CoA. Decanoyl-CoA + NADP+ <=> trans-Dec-2-enoyl-CoA + NADPH + H+ (R04753, EC 1.3.1.38). Catalysed by mitochondrial enoyl-[acyl-carrier protein] reductase / trans-2-enoyl-CoA reductase: MECR.
17) Decanoyl-CoA + Acetyl-CoA <=> 3-Oxododecanoyl-CoA. Reaction R04742 (ACAA2, 481043, HADHB, ACAA1), as in step 12 of module M00087.
18) 3-Oxododecanoyl-CoA <=> (S)-3-Hydroxydodecanoyl-CoA. Reaction R04741 (HADH, EHHADH, HADHA), as in step 11 of module M00087.
19) (S)-3-Hydroxydodecanoyl-CoA <=> 2-trans-Dodecenoyl-CoA. Reaction R04170 (ECHS1, EHHADH, HADHA), as in step 10 of module M00087.
20) 2-trans-Dodecenoyl-CoA => Lauroyl-CoA. Lauroyl-CoA + NADP+ <=> 2-trans-Dodecenoyl-CoA + NADPH + H+ (R03856, EC 1.3.1.38). Catalysed by mitochondrial enoyl-[acyl-carrier protein] reductase / trans-2-enoyl-CoA reductase: MECR.
21) Lauroyl-CoA + Acetyl-CoA <=> 3-Oxotetradecanoyl-CoA. Reaction R03858 (ACAA2, 481043, HADHB, ACAA1), as in step 8 of module M00087.
22) 3-Oxotetradecanoyl-CoA <=> (S)-3-Hydroxytetradecanoyl-CoA. Reaction R04739 (HADH, EHHADH, HADHA), as in step 7 of module M00087.
23) (S)-3-Hydroxytetradecanoyl-CoA <=> trans-Tetradec-2-enoyl-CoA. Reaction R04740 (ECHS1, EHHADH, HADHA), as in step 6 of module M00087.
24) trans-Tetradec-2-enoyl-CoA => Tetradecanoyl-CoA. Tetradecanoyl-CoA + NADP+ <=> trans-Tetradec-2-enoyl-CoA + NADPH + H+ (R03989, EC 1.3.1.38). Catalysed by mitochondrial enoyl-[acyl-carrier protein] reductase / trans-2-enoyl-CoA reductase: MECR.
25) Tetradecanoyl-CoA + Acetyl-CoA <=> 3-Oxopalmitoyl-CoA. Reaction R03991 (ACAA2, 481043, HADHB, ACAA1), as in step 4 of module M00087.
26) 3-Oxopalmitoyl-CoA <=> (S)-3-Hydroxyhexadecanoyl-CoA. Reaction R04737 (HADH, EHHADH, HADHA), as in step 3 of module M00087.
27) (S)-3-Hydroxyhexadecanoyl-CoA <=> trans-Hexadec-2-enoyl-CoA. Reaction R04738 (ECHS1, EHHADH, HADHA), as in step 2 of module M00087.
28) trans-Hexadec-2-enoyl-CoA => Palmitoyl-CoA. Palmitoyl-CoA + NADP+ <=> trans-Hexadec-2-enoyl-CoA + NADPH + H+ (R01278, EC 1.3.1.38). Catalysed by mitochondrial enoyl-[acyl-carrier protein] reductase / trans-2-enoyl-CoA reductase: MECR.

beta-Oxidation, peroxisome, VLCFA (module M00861, complete in this genome)
1) (6Z,9Z,12Z,15Z,18Z,21Z)-Tetracosahexaenoyl-CoA => (2E,6Z,9Z,12Z,15Z,18Z,21Z)-Tetracosaheptaenoyl-CoA. (6Z,9Z,12Z,15Z,18Z,21Z)-Tetracosahexaenoyl-CoA + Oxygen <=> (2E,6Z,9Z,12Z,15Z,18Z,21Z)-Tetracosaheptaenoyl-CoA + Hydrogen peroxide (R07934, EC 1.3.3.6). Catalysed by acyl-CoA oxidase: ACOX1, ACOX3.
2) (2E,6Z,9Z,12Z,15Z,18Z,21Z)-Tetracosaheptaenoyl-CoA => (3R,6Z,9Z,12Z,15Z,18Z,21Z)-3-Hydroxytetracosahexaenoyl-CoA. (3R,6Z,9Z,12Z,15Z,18Z,21Z)-3-Hydroxytetracosahexaenoyl-CoA <=> (2E,6Z,9Z,12Z,15Z,18Z,21Z)-Tetracosaheptaenoyl-CoA + H2O (R07935, EC 4.2.1.119). Catalysed by (3R)-3-hydroxyacyl-CoA dehydrogenase / 3a,7a,12a-trihydroxy-5b-cholest-24-enoyl-CoA hydratase / enoyl-CoA hydratase 2: HSD17B4 (474630).
3) (3R,6Z,9Z,12Z,15Z,18Z,21Z)-3-Hydroxytetracosahexaenoyl-CoA => (6Z,9Z,12Z,15Z,18Z,21Z)-3-Oxotetracosahexaenoyl-CoA. (3R,6Z,9Z,12Z,15Z,18Z,21Z)-3-Hydroxytetracosahexaenoyl-CoA + NAD+ <=> (6Z,9Z,12Z,15Z,18Z,21Z)-3-Oxotetracosahexaenoyl-CoA + NADH + H+ (R07936, EC 1.1.1.-). Catalysed by (3R)-3-hydroxyacyl-CoA dehydrogenase / 3a,7a,12a-trihydroxy-5b-cholest-24-enoyl-CoA hydratase / enoyl-CoA hydratase 2: HSD17B4.
4) (6Z,9Z,12Z,15Z,18Z,21Z)-3-Oxotetracosahexaenoyl-CoA => (4Z,7Z,10Z,13Z,16Z,19Z)-Docosahexaenoyl-CoA. (4Z,7Z,10Z,13Z,16Z,19Z)-Docosahexaenoyl-CoA + Acetyl-CoA <=> CoA + (6Z,9Z,12Z,15Z,18Z,21Z)-3-Oxotetracosahexaenoyl-CoA (R07937, EC 2.3.1.16, 2.3.1.176). Catalysed by acetyl-CoA acyltransferase 1: ACAA1; sterol carrier protein 2: SCP2 (479564).
5) New starting compound: (6Z,9Z,12Z,15Z,18Z)-Tetracosapentaenoyl-CoA => (2E,6Z,9Z,12Z,15Z,18Z)-Tetracosahexaenoyl-CoA. (6Z,9Z,12Z,15Z,18Z)-Tetracosapentaenoyl-CoA + Oxygen <=> (2E,6Z,9Z,12Z,15Z,18Z)-Tetracosahexaenoyl-CoA + Hydrogen peroxide (R07950, EC 1.3.3.6). Catalysed by acyl-CoA oxidase: ACOX1, ACOX3.
6) (2E,6Z,9Z,12Z,15Z,18Z)-Tetracosahexaenoyl-CoA => (3R,6Z,9Z,12Z,15Z,18Z)-3-Hydroxytetracosapentaenoyl-CoA. (3R,6Z,9Z,12Z,15Z,18Z)-3-Hydroxytetracosapentaenoyl-CoA <=> (2E,6Z,9Z,12Z,15Z,18Z)-Tetracosahexaenoyl-CoA + H2O (R07951, EC 4.2.1.119). Catalysed by (3R)-3-hydroxyacyl-CoA dehydrogenase / 3a,7a,12a-trihydroxy-5b-cholest-24-enoyl-CoA hydratase / enoyl-CoA hydratase 2: HSD17B4.
7) (3R,6Z,9Z,12Z,15Z,18Z)-3-Hydroxytetracosapentaenoyl-CoA => (6Z,9Z,12Z,15Z,18Z)-3-Oxotetracosapentaenoyl-CoA. (3R,6Z,9Z,12Z,15Z,18Z)-3-Hydroxytetracosapentaenoyl-CoA + NAD+ <=> (6Z,9Z,12Z,15Z,18Z)-3-Oxotetracosapentaenoyl-CoA + NADH + H+ (R07952, EC 1.1.1.-). Catalysed by (3R)-3-hydroxyacyl-CoA dehydrogenase / 3a,7a,12a-trihydroxy-5b-cholest-24-enoyl-CoA hydratase / enoyl-CoA hydratase 2: HSD17B4.
8) (6Z,9Z,12Z,15Z,18Z)-3-Oxotetracosapentaenoyl-CoA => (4Z,7Z,10Z,13Z,16Z)-Docosapentaenoyl-CoA. (4Z,7Z,10Z,13Z,16Z)-Docosapentaenoyl-CoA + Acetyl-CoA <=> CoA + (6Z,9Z,12Z,15Z,18Z)-3-Oxotetracosapentaenoyl-CoA (R07953, EC 2.3.1.16, 2.3.1.176). Catalysed by acetyl-CoA acyltransferase 1: ACAA1; sterol carrier protein 2: SCP2.

Fatty acid biosynthesis, initiation (module M00082, complete in this genome)
1) Acetyl-CoA => Malonyl-CoA. ATP + Acetyl-CoA + HCO3- <=> ADP + Orthophosphate + Malonyl-CoA (R00742, EC 6.4.1.2). Catalysed by acetyl-CoA carboxylase / biotin carboxylase 1: ACACA (491130).
2) Malonyl-CoA => Malonyl-[acyl-carrier protein]. Malonyl-CoA + Acyl-carrier protein <=> CoA + Malonyl-[acyl-carrier protein] (R01626, EC 2.3.1.39, 2.3.1.85). Catalysed by [acyl-carrier-protein] S-malonyltransferase: MCAT (609532); fatty acid synthase, animal type: FASN.
3) From the substrate of step 1: Acetyl-CoA => Acetyl-[acyl-carrier protein]. Acetyl-CoA + Acyl-carrier protein <=> CoA + Acetyl-[acyl-carrier protein] (R01624, EC 2.3.1.85). Catalysed by fatty acid synthase, animal type: FASN.
4) Acetyl-[acyl-carrier protein] + Malonyl-[acyl-carrier protein] => Acetoacetyl-[acp]. Reaction R04355 (FASN, OXSM), as in step 1 of module M00083.

Further reactions
Hexadecanoic acid => Palmitoyl-CoA. ATP + Hexadecanoic acid + CoA <=> AMP + Palmitoyl-CoA + Diphosphate (R01280, EC 6.2.1.3). Catalysed by long-chain-fatty-acid---CoA ligase: ACSL6 (474670), ACSL1 (475631), ACSL5 (477820), ACSL3 (478927), ACSL4 (481018); long-chain-fatty-acid---CoA ligase: ACSBG2 (476732), ACSBG1 (479067), ACSBG3 (485024).
Hexadecanoyl-[acp] => Hexadecanoic acid. Hexadecanoyl-[acp] + H2O <=> Acyl-carrier protein + Hexadecanoic acid (R01706, EC 2.3.1.85). Catalysed by fatty acid synthase, animal type: FASN.
Hexadecanoyl-[acp] => 3-Oxostearoyl-[acp]. Hexadecanoyl-[acp] + Malonyl-[acyl-carrier protein] <=> 3-Oxostearoyl-[acp] + Acyl-carrier protein + CO2 (R07762, EC 2.3.1.179, 2.3.1.199). Catalysed by 3-oxoacyl-[acyl-carrier-protein] synthase II: OXSM; elongation of very long chain fatty acids protein 6: ELOVL6 (487900).
Palmitoyl-CoA => Hexadecanoic acid. Palmitoyl-CoA + H2O <=> CoA + Hexadecanoic acid (R01274, EC 3.1.2.22). Catalysed by palmitoyl-protein thioesterase: PPT2 (474856), PPT1 (475316).
Palmitoyl-CoA => 3-Oxostearoyl-CoA. Malonyl-CoA + Palmitoyl-CoA <=> 3-Oxostearoyl-CoA + CoA + CO2 (R07758, EC 2.3.1.199). Catalysed by elongation of very long chain fatty acids protein 6: ELOVL6.
3-Oxostearoyl-CoA => 3-Hydroxyoctadecanoyl-CoA. 3-Oxostearoyl-CoA + NADPH + H+ <=> 3-Hydroxyoctadecanoyl-CoA + NADP+ (R07759, EC 1.1.1.330). Catalysed by 17beta-estradiol 17-dehydrogenase / very-long-chain 3-oxoacyl-CoA reductase: HSD17B12 (475939).
3-Hydroxyoctadecanoyl-CoA => (2E)-Octadecenoyl-CoA. 3-Hydroxyoctadecanoyl-CoA <=> (2E)-Octadecenoyl-CoA + H2O (R07760, EC 4.2.1.134). Catalysed by very-long-chain (3R)-3-hydroxyacyl-CoA dehydratase: HACD3 (478345), HACD1 (574011), HACD2 (608764), HACD4 (611337).
(2E)-Octadecenoyl-CoA => Stearoyl-CoA. (2E)-Octadecenoyl-CoA + NADPH + H+ <=> Stearoyl-CoA + NADP+ (R07761, EC 1.3.1.93). Catalysed by very-long-chain enoyl-CoA reductase: TECR (476687).
Links Stearoyl-CoA and Oleoyl-CoA. Stearoyl-CoA + 2 Ferrocytochrome b5 + Oxygen + 2 H+ <=> Oleoyl-CoA + 2 Ferricytochrome b5 + 2 H2O (R02222, EC 1.14.19.1). Catalysed by stearoyl-CoA desaturase (Delta-9 desaturase): SCD (486839), SCD5 (487831).
Linoleoyl-CoA => gamma-Linolenoyl-CoA. Linoleoyl-CoA + 2 Ferrocytochrome b5 + Oxygen + 2 H+ <=> gamma-Linolenoyl-CoA + 2 Ferricytochrome b5 + 2 H2O (R03814, EC 1.14.19.3). Catalysed by acyl-CoA 6-desaturase (Delta-6 desaturase): FADS2 (483792).
(9Z,12Z,15Z)-Octadecatrienoyl-CoA => (6Z,9Z,12Z,15Z)-Octadecatetraenoyl-CoA. (9Z,12Z,15Z)-Octadecatrienoyl-CoA + 2 Ferrocytochrome b5 + Oxygen + 2 H+ <=> (6Z,9Z,12Z,15Z)-Octadecatetraenoyl-CoA + 2 Ferricytochrome b5 + 2 H2O (R07933, EC 1.14.19.3). Catalysed by acyl-CoA 6-desaturase (Delta-6 desaturase): FADS2.
Oleoyl-CoA => (6Z,9Z)-Octadecadienoyl-CoA. Oleoyl-CoA + 2 Ferrocytochrome b5 + Oxygen + 2 H+ <=> (6Z,9Z)-Octadecadienoyl-CoA + 2 Ferricytochrome b5 + 2 H2O (R12167, EC 1.14.19.3). Catalysed by acyl-CoA 6-desaturase (Delta-6 desaturase): FADS2.
L-Palmitoylcarnitine => Palmitoyl-CoA. Palmitoyl-CoA + L-Carnitine <=> CoA + L-Palmitoylcarnitine (R01923, EC 2.3.1.21). Catalysed by carnitine O-palmitoyltransferase 1, liver isoform: CPT1A (403583); carnitine O-palmitoyltransferase 2: CPT2 (489585); carnitine O-palmitoyltransferase 1, muscle isoform: CPT1B (481184); carnitine O-palmitoyltransferase 1, brain isoform: CPT1C (100856778).
(9Z,12Z,15Z,18Z,21Z)-Tetracosapentaenoyl-CoA => (6Z,9Z,12Z,15Z,18Z,21Z)-Tetracosahexaenoyl-CoA. (9Z,12Z,15Z,18Z,21Z)-Tetracosapentaenoyl-CoA + 2 Ferrocytochrome b5 + Oxygen + 2 H+ <=> (6Z,9Z,12Z,15Z,18Z,21Z)-Tetracosahexaenoyl-CoA + 2 Ferricytochrome b5 + 2 H2O (R11110, EC 1.14.19.3). Catalysed by acyl-CoA 6-desaturase (Delta-6 desaturase): FADS2.
(9Z,12Z,15Z,18Z)-Tetracosatetraenoyl-CoA => (6Z,9Z,12Z,15Z,18Z)-Tetracosapentaenoyl-CoA. (9Z,12Z,15Z,18Z)-Tetracosatetraenoyl-CoA + 2 Ferrocytochrome b5 + Oxygen + 2 H+ <=> (6Z,9Z,12Z,15Z,18Z)-Tetracosapentaenoyl-CoA + 2 Ferricytochrome b5 + 2 H2O (R11111, EC 1.14.19.3). Catalysed by acyl-CoA 6-desaturase (Delta-6 desaturase): FADS2.
Icosenoyl-CoA => (8Z,11Z)-Icosadienoyl-CoA. Icosenoyl-CoA + 2 Ferrocytochrome b5 + Oxygen + 2 H+ <=> (8Z,11Z)-Icosadienoyl-CoA + 2 Ferricytochrome b5 + 2 H2O (R12168, EC 1.14.19.3). Catalysed by acyl-CoA 6-desaturase (Delta-6 desaturase): FADS2.
(8Z,11Z)-Icosadienoyl-CoA => (5Z,8Z,11Z)-Icosatrienoyl-CoA. (8Z,11Z)-Icosadienoyl-CoA + 2 Ferrocytochrome b5 + Oxygen + 2 H+ <=> (5Z,8Z,11Z)-Icosatrienoyl-CoA + 2 Ferricytochrome b5 + 2 H2O (R12169, EC 1.14.19.44). Catalysed by acyl-CoA (8-3)-desaturase (Delta-5 desaturase): FADS1 (483793).
(11Z,14Z,17Z)-Icosatrienoyl-CoA => (8Z,11Z,14Z,17Z)-Icosatetraenoyl-CoA. (11Z,14Z,17Z)-Icosatrienoyl-CoA + 2 Ferrocytochrome b5 + Oxygen + 2 H+ <=> (8Z,11Z,14Z,17Z)-Icosatetraenoyl-CoA + 2 Ferricytochrome b5 + 2 H2O (R12170, EC 1.14.19.3). Catalysed by acyl-CoA 6-desaturase (Delta-6 desaturase): FADS2.
(8Z,11Z,14Z,17Z)-Icosatetraenoyl-CoA => (5Z,8Z,11Z,14Z,17Z)-Icosapentaenoyl-CoA. (8Z,11Z,14Z,17Z)-Icosatetraenoyl-CoA + 2 Ferrocytochrome b5 + Oxygen + 2 H+ <=> (5Z,8Z,11Z,14Z,17Z)-Icosapentaenoyl-CoA + 2 Ferricytochrome b5 + 2 H2O (R11060, EC 1.14.19.44). Catalysed by acyl-CoA (8-3)-desaturase (Delta-5 desaturase): FADS1.
(11Z,14Z)-Icosadienoyl-CoA => 8,11,14-Eicosatrienoyl-CoA. (11Z,14Z)-Icosadienoyl-CoA + 2 Ferrocytochrome b5 + Oxygen + 2 H+ <=> 8,11,14-Eicosatrienoyl-CoA + 2 Ferricytochrome b5 + 2 H2O (R12171, EC 1.14.19.3). Catalysed by acyl-CoA 6-desaturase (Delta-6 desaturase): FADS2.
8,11,14-Eicosatrienoyl-CoA => Arachidonyl-CoA. 8,11,14-Eicosatrienoyl-CoA + 2 Ferrocytochrome b5 + Oxygen + 2 H+ <=> Arachidonyl-CoA + 2 Ferricytochrome b5 + 2 H2O (R11059, EC 1.14.19.44). Catalysed by acyl-CoA (8-3)-desaturase (Delta-5 desaturase): FADS1.
Malonate => Malonyl-CoA. ATP + Malonate + CoA <=> AMP + Diphosphate + Malonyl-CoA (R12300, EC 6.2.1.76, 6.2.1.-). Catalysed by malonyl-CoA/methylmalonyl-CoA synthetase: ACSF3 (100683704).

Other genes on the map
ELOVL2 (488219): elongation of very long chain fatty acids protein 2 isoform X1 [K10205; EC 2.3.1.199]
ELOVL5 (610377): elongation of very long chain fatty acids protein 5 isoform X3 [K10244; EC 2.3.1.199]
ELOVL1 (100855761): elongation of very long chain fatty acids protein 1 isoform X1 [K10247; EC 2.3.1.199]
ELOVL3 (486855): elongation of very long chain fatty acids protein 3 isoform X1 [K10248; EC 2.3.1.199]
ELOVL4 (481894): elongation of very long chain fatty acids protein 4 isoform X2 [K10249; EC 2.3.1.199]
ELOVL7 (608997): elongation of very long chain fatty acids protein 7 isoform X1 [K10250; EC 2.3.1.199]
HSD17B8 (607895): estradiol 17-beta-dehydrogenase 8 isoform X3 [K13370; EC 1.1.1.62, 1.1.1.239]

Modules complete in this genome
beta-Oxidation, acyl-CoA synthesis (M00086)
Fatty acid elongation in endoplasmic reticulum (M00415)
Fatty acid biosynthesis, initiation (M00082)
Fatty acid biosynthesis, elongation (M00083)
Fatty acid elongation in mitochondria (M00085)
beta-Oxidation (M00087)
beta-Oxidation, peroxisome, VLCFA (M00861)
Fatty acid biosynthesis in mitochondria, animals (M00873)
